A KEGG organism pathway
Organism: Acinetobacter baumannii TYTH-1 (Prokaryotes > Bacteria > other Gammaproteobacteria > Acinetobacter)
The steps and any description are KEGG's general ones. This genome's genes are matched to them by orthology.

Reaction sequence 1 (genes listed for only part of it)
(1) L-Glutamate => 4-Aminobutanoate. Reaction R00261. No gene is listed for this step.
(2) 4-Aminobutanoate <=> Succinate semialdehyde. 4-Aminobutanoate + 2-Oxoglutarate <=> Succinate semialdehyde + L-Glutamate (R01648, EC 2.6.1.19). Catalysed by 4-aminobutyrate aminotransferase: M3Q_14.
(3) Succinate semialdehyde => Succinate. Succinate semialdehyde + NAD+ + H2O <=> Succinate + NADH + H+ (R00713, EC 1.2.1.16). Catalysed by succinate-semialdehyde dehydrogenase / glutarate-semialdehyde dehydrogenase: M3Q_1052, M3Q_13, M3Q_1727. Alternatively: Succinate semialdehyde + NADP+ + H2O <=> Succinate + NADPH + H+ (R00714, EC 1.2.1.16, 1.2.1.79). Catalysed by succinate-semialdehyde dehydrogenase / glutarate-semialdehyde dehydrogenase: M3Q_1052, M3Q_13, M3Q_1727.

Reaction sequence 2 (genes listed for only part of it)
(1) Acetyl-CoA <=> Acetoacetyl-CoA. 2 Acetyl-CoA <=> CoA + Acetoacetyl-CoA (R00238, EC 2.3.1.9). Catalysed by acetyl-CoA C-acetyltransferase: M3Q_2118, M3Q_2505, M3Q_3329, M3Q_3338.
(2) Acetoacetyl-CoA + Acetyl-CoA => (S)-3-Hydroxy-3-methylglutaryl-CoA. Reaction R01978. No gene is listed for this step.
(3) (S)-3-Hydroxy-3-methylglutaryl-CoA => Acetoacetate + Acetyl-CoA. (S)-3-Hydroxy-3-methylglutaryl-CoA <=> Acetyl-CoA + Acetoacetate (R01360, EC 4.1.3.4). Catalysed by hydroxymethylglutaryl-CoA lyase: M3Q_1763.
(4) Acetoacetate <=> (R)-3-Hydroxybutanoate. (R)-3-Hydroxybutanoate + NAD+ <=> Acetoacetate + NADH + H+ (R01361, EC 1.1.1.30). Catalysed by 3-hydroxybutyrate dehydrogenase: M3Q_2125.
(5) From the product of step 3: Acetoacetate => Acetone. Reaction R01366. No gene is listed for this step.

Further reactions
Acetoacetate <=> Acetoacetyl-CoA. Succinyl-CoA + Acetoacetate <=> Succinate + Acetoacetyl-CoA (R00410, EC 2.8.3.5). Catalysed by 3-oxoacid CoA-transferase subunit A: M3Q_2121; 3-oxoacid CoA-transferase subunit B: M3Q_2120.
Succinate <=> Fumarate. Quinone + Succinate <=> Hydroquinone + Fumarate (R02164, EC 1.3.5.1). Catalysed by succinate dehydrogenase flavoprotein subunit: M3Q_3190; succinate dehydrogenase iron-sulfur subunit: M3Q_3189; succinate dehydrogenase cytochrome b subunit: M3Q_3192; succinate dehydrogenase membrane anchor subunit: M3Q_3191.
(R)-Malate <=> Pyruvate. (R)-Malate + NAD+ <=> Pyruvate + CO2 + NADH + H+ (R00215, EC 1.1.1.83). Catalysed by tartrate dehydrogenase/decarboxylase / D-malate dehydrogenase: M3Q_1048.
Pyruvate => (S)-2-Acetolactate. (S)-2-Acetolactate + CO2 <=> 2 Pyruvate (R00226, EC 2.2.1.6). Catalysed by acetolactate synthase I/II/III large subunit: M3Q_1256, M3Q_795; acetolactate synthase I/III small subunit: M3Q_796.
(R)-Acetoin <=> (R,R)-Butane-2,3-diol. (R,R)-Butane-2,3-diol + NAD+ <=> (R)-Acetoin + NADH + H+ (R02946, EC 1.1.1.4). Catalysed by (R,R)-butanediol dehydrogenase / meso-butanediol dehydrogenase / diacetyl reductase: M3Q_2091; meso-butanediol dehydrogenase / (S,S)-butanediol dehydrogenase / diacetyl reductase: M3Q_2090.
Diacetyl => (R)-Acetoin. (R)-Acetoin + NAD+ <=> Diacetyl + NADH + H+ (R02855, EC 1.1.1.303). Catalysed by (R,R)-butanediol dehydrogenase / meso-butanediol dehydrogenase / diacetyl reductase: M3Q_2091; meso-butanediol dehydrogenase / (S,S)-butanediol dehydrogenase / diacetyl reductase: M3Q_2090.
Diacetyl => (S)-Acetoin. Diacetyl + NADH + H+ <=> (S)-Acetoin + NAD+ (R09078, EC 1.1.1.304). Catalysed by meso-butanediol dehydrogenase / (S,S)-butanediol dehydrogenase / diacetyl reductase: M3Q_2090.
(S)-Acetoin <=> (S,S)-Butane-2,3-diol. (S,S)-Butane-2,3-diol + NAD+ <=> (S)-Acetoin + NADH + H+ (R03707, EC 1.1.1.76). Catalysed by meso-butanediol dehydrogenase / (S,S)-butanediol dehydrogenase / diacetyl reductase: M3Q_2090.
Butanoyl-CoA => Crotonoyl-CoA. Butanoyl-CoA + FAD <=> FADH2 + Crotonoyl-CoA (R01175, EC 1.3.8.1). Catalysed by butyryl-CoA dehydrogenase: M3Q_338.
Crotonoyl-CoA <=> (S)-3-Hydroxybutanoyl-CoA. (S)-3-Hydroxybutanoyl-CoA <=> Crotonoyl-CoA + H2O (R03026, EC 4.2.1.17). Catalysed by enoyl-CoA hydratase: M3Q_1702, M3Q_1751, M3Q_339; 3-hydroxyacyl-CoA dehydrogenase / enoyl-CoA hydratase / 3-hydroxybutyryl-CoA epimerase: M3Q_3339; 3-hydroxyacyl-CoA dehydrogenase / enoyl-CoA hydratase / 3-hydroxybutyryl-CoA epimerase / enoyl-CoA isomerase: M3Q_566.
(S)-3-Hydroxybutanoyl-CoA <=> Acetoacetyl-CoA. (S)-3-Hydroxybutanoyl-CoA + NAD+ <=> Acetoacetyl-CoA + NADH + H+ (R01975, EC 1.1.1.35). Catalysed by 3-hydroxyacyl-CoA dehydrogenase / enoyl-CoA hydratase / 3-hydroxybutyryl-CoA epimerase: M3Q_3339; 3-hydroxyacyl-CoA dehydrogenase / enoyl-CoA hydratase / 3-hydroxybutyryl-CoA epimerase / enoyl-CoA isomerase: M3Q_566.
(S)-3-Hydroxybutanoyl-CoA <=> Acetoacetyl-CoA. (S)-3-Hydroxybutanoyl-CoA + NADP+ <=> Acetoacetyl-CoA + NADPH + H+ (R01976, EC 1.1.1.157). Catalysed by 3-hydroxybutyryl-CoA dehydrogenase: M3Q_1704, M3Q_1749.
(S)-3-Hydroxybutanoyl-CoA <=> (R)-3-Hydroxybutanoyl-CoA (R03276, EC 5.1.2.3). Catalysed by 3-hydroxyacyl-CoA dehydrogenase / enoyl-CoA hydratase / 3-hydroxybutyryl-CoA epimerase: M3Q_3339; 3-hydroxyacyl-CoA dehydrogenase / enoyl-CoA hydratase / 3-hydroxybutyryl-CoA epimerase / enoyl-CoA isomerase: M3Q_566.
(R)-3-Hydroxybutanoyl-CoA <=> Crotonoyl-CoA. (R)-3-Hydroxybutanoyl-CoA <=> Crotonoyl-CoA + H2O (R03027, EC 4.2.1.55). Catalysed by 3-hydroxybutyryl-CoA dehydratase: M3Q_289.
(R)-3-Hydroxybutanoyl-CoA <=> Poly-beta-hydroxybutyrate. n (R)-3-Hydroxybutanoyl-CoA <=> Poly-beta-hydroxybutyrate + n CoA (R04254, EC 2.3.1.304). Catalysed by poly[(R)-3-hydroxyalkanoate] polymerase subunit PhaC: M3Q_2693.
Succinyl-CoA <=> Succinate. Succinyl-CoA + Acetate <=> Acetyl-CoA + Succinate (R10343, EC 2.8.3.18). Catalysed by succinyl-CoA:acetate CoA-transferase: M3Q_3664.
meso-2,3-Butanediol <=> (S)-Acetoin. meso-2,3-Butanediol + NAD+ <=> (S)-Acetoin + NADH + H+ (R10504, EC 1.1.1.-). Catalysed by (R,R)-butanediol dehydrogenase / meso-butanediol dehydrogenase / diacetyl reductase: M3Q_2091.
meso-2,3-Butanediol <=> (R)-Acetoin. meso-2,3-Butanediol + NAD+ <=> (R)-Acetoin + NADH + H+ (R10505, EC 1.1.1.-). Catalysed by meso-butanediol dehydrogenase / (S,S)-butanediol dehydrogenase / diacetyl reductase: M3Q_2090.

Name of this pathway: Butanoate metabolism - Acinetobacter baumannii TYTH-1
KEGG pathway abh00650
Class: Metabolism > Carbohydrate metabolism
